Cardiolipin Biosynthesis CL(i-13:0/i-18:0/i-16:0/i-20:0) (SMP0059043, PW059979)

Organism: Homo sapiens
Category: Disease

Summary:
Cardiolipin (CL) is an important component of the inner mitochondrial membrane where it constitutes about 20% of the total lipid composition. It is essential for the optimal function of numerous enzymes that are involved in mitochondrial energy metabolism. (Wikipedia) Cardiolipin biosynthesis occurs mainly in the mitochondria, but there also exists an alternative synthesis route for CDP-diacylglycerol that takes place in the endoplasmic reticulum. This second route may supplement this pathway. All membrane-localized enzymes are coloured dark green in the image. First, dihydroxyacetone phosphate (or glycerone phosphate) from glycolysis is used by the cytosolic enzyme glycerol-3-phosphate dehydrogenase [NAD(+)] to synthesize sn-glycerol 3-phosphate. Second, the mitochondrial outer membrane enzyme glycerol-3-phosphate acyltransferase esterifies an acyl-group to the sn-1 position of sn-glycerol 3-phosphate to form 1-acyl-sn-glycerol 3-phosphate (lysophosphatidic acid or LPA). Third, the enzyme 1-acyl-sn-glycerol-3-phosphate acyltransferase converts LPA into phosphatidic acid (PA or 1,2-diacyl-sn-glycerol 3-phosphate) by esterifying an acyl-group to the sn-2 position of the glycerol backbone. PA is then transferred to the inner mitochondrial membrane to continue cardiolipin synthesis. Fourth, magnesium-dependent phosphatidate cytidylyltransferase catalyzes the conversion of PA into CDP-diacylglycerol. Fifth, CDP-diacylglycerol--glycerol-3-phosphate 3-phosphatidyltransferase synthesizes phosphatidylglycerophosphate (PGP). Sixth, phosphatidylglycerophosphatase and protein-tyrosine phosphatase dephosphorylates PGP to form phosphatidylglycerol (PG). Last, cardiolipin synthase catalyzes the synthesis of cardiolipin by transferring a phosphatidyl group from a second CDP-diacylglycerol to PG. It requires a divalent metal cation cofactor. Newly synthesized cardiolipins undergo remodeling, a process carried out by the enzyme tafazzin. A mutated tafazzin gene disrupts this post-synthetic remodeling and causes Barth syndrome (BTHS), an X-linked human disease (PMID: 16973164). BTHS patients seem to lack acyl specificity and consequently, many potential cardiolipin species can exist (PMID: 16226238).

Steps:
1. NADH + Dihydroxyacetone phosphate + Hydrogen Ion => NAD + Glycerol 3-phosphate; catalysed by Glycerol-3-phosphate dehydrogenase [NAD(+)], cytoplasmic (GPD1)
2. Isotridecanoyl-CoA + Glycerol 3-phosphate => Coenzyme A + LPA(i-13:0/0:0); catalysed by Glycerol-3-phosphate acyltransferase 1, mitochondrial (GPAM)
3. LPA(i-13:0/0:0) + Isooctadecanoyl-CoA => Coenzyme A + PA(i-13:0/i-18:0); catalysed by 1-acyl-sn-glycerol-3-phosphate acyltransferase epsilon (AGPAT5)
4. Cytidine triphosphate + PA(i-13:0/i-18:0) => CDP-DG(i-13:0/i-18:0) + Pyrophosphate; catalysed by Phosphatidate cytidylyltransferase 2 (CDS2); EC 2.7.7.41
5. CDP-DG(i-13:0/i-18:0) + Glycerol 3-phosphate => Cytidine monophosphate + PGP(i-13:0/i-18:0); catalysed by CDP-diacylglycerol--glycerol-3-phosphate 3-phosphatidyltransferase, mitochondrial (PGS1); EC 2.7.8.5
6. PGP(i-13:0/i-18:0) + Water => PG(i-13:0/i-18:0) + Phosphate; catalysed by Phosphatidylglycerophosphatase and protein-tyrosine phosphatase 1 (PTPMT1)
7. PG(i-13:0/i-18:0) + CDP-DG(i-16:0/i-20:0) => Cytidine monophosphate + CL(i-13:0/i-18:0/i-16:0/i-20:0); catalysed by Cardiolipin synthase (CRLS1)

Linked pathways:
Glycolysis via Dihydroxyacetone phosphate

Proteins:
Phosphatidate cytidylyltransferase 2 (CDS2, O95674); Cardiolipin synthase (CRLS1, Q9UJA2); CDP-diacylglycerol--glycerol-3-phosphate 3-phosphatidyltransferase, mitochondrial (PGS1, Q32NB8); Glycerol-3-phosphate acyltransferase 1, mitochondrial (GPAM, Q9HCL2); Glycerol-3-phosphate dehydrogenase [NAD(+)], cytoplasmic (GPD1, P21695); Phosphatidylglycerophosphatase and protein-tyrosine phosphatase 1 (PTPMT1, Q8WUK0); 1-acyl-sn-glycerol-3-phosphate acyltransferase epsilon (AGPAT5, Q9NUQ2)

Metabolites:
CDP-DG(i-13:0/i-18:0); CDP-DG(i-16:0/i-20:0); CL(i-13:0/i-18:0/i-16:0/i-20:0); Coenzyme A; Cytidine monophosphate; Cytidine triphosphate; Dihydroxyacetone phosphate; Glycerol 3-phosphate; Hydrogen Ion; Isooctadecanoyl-CoA; Isotridecanoyl-CoA; LPA(i-13:0/0:0); NAD; NADH; PA(i-13:0/i-18:0); PG(i-13:0/i-18:0); PGP(i-13:0/i-18:0); Phosphate; Pyrophosphate; Water

References:
PMID 16678169, PMID 21173190, PMID 22409430, PMID 18238778, PMID 16460752, PMID 24549054, PMID 7772607, PMID 14702039, PMID 17974005